# Fatty acid metabolism - Hydrogenophaga sp. SL48
KEGG pathway hyx01212
Organism: Hydrogenophaga sp. SL48 (Prokaryotes > Bacteria > Betaproteobacteria > Hydrogenophaga)
Derived from the reference map by orthology, which does not show that the pathway is active here.
Only part of this genome's gene assignments is listed here.
Class: Pathway map

## Reactions
  Acetyl-[acyl-carrier protein] + Malonyl-[acyl-carrier protein] => Acetoacetyl-[acp]. Acetyl-[acyl-carrier protein] + Malonyl-[acyl-carrier protein] <=> Acetoacetyl-[acp] + CO2 + Acyl-carrier protein (R04355, EC 2.3.1.179). Catalysed by 3-oxoacyl-[acyl-carrier-protein] synthase II: fabF (IM738_02450).
  But-2-enoyl-[acyl-carrier protein] => Butyryl-[acp]. Butyryl-[acp] + NAD+ <=> But-2-enoyl-[acyl-carrier protein] + NADH + H+ (R04429, EC 1.3.1.9). Catalysed by enoyl-[acyl-carrier protein] reductase I: fabI (IM738_08165).
  But-2-enoyl-[acyl-carrier protein] => Butyryl-[acp]. Butyryl-[acp] + NADP+ <=> But-2-enoyl-[acyl-carrier protein] + NADPH + H+ (R04430, EC 1.3.1.10). Catalysed by enoyl-[acyl-carrier protein] reductase I: fabI.
  Butyryl-[acp] + Malonyl-[acyl-carrier protein] => 3-Oxohexanoyl-[acp]. Butyryl-[acp] + Malonyl-[acyl-carrier protein] <=> 3-Oxohexanoyl-[acp] + CO2 + Acyl-carrier protein (R04952, EC 2.3.1.179). Catalysed by 3-oxoacyl-[acyl-carrier-protein] synthase II: fabF.
  trans-Hex-2-enoyl-[acp] => Hexanoyl-[acp]. Hexanoyl-[acp] + NAD+ <=> trans-Hex-2-enoyl-[acp] + NADH + H+ (R04955, EC 1.3.1.9). Catalysed by enoyl-[acyl-carrier protein] reductase I: fabI.
  trans-Hex-2-enoyl-[acp] => Hexanoyl-[acp]. Hexanoyl-[acp] + NADP+ <=> trans-Hex-2-enoyl-[acp] + NADPH + H+ (R04956, EC 1.3.1.10). Catalysed by enoyl-[acyl-carrier protein] reductase I: fabI.
  Hexanoyl-[acp] + Malonyl-[acyl-carrier protein] => 3-Oxooctanoyl-[acp]. Hexanoyl-[acp] + Malonyl-[acyl-carrier protein] <=> 3-Oxooctanoyl-[acp] + CO2 + Acyl-carrier protein (R04957, EC 2.3.1.179). Catalysed by 3-oxoacyl-[acyl-carrier-protein] synthase II: fabF.
  trans-Oct-2-enoyl-[acp] => Octanoyl-[acp]. Octanoyl-[acp] + NAD+ <=> trans-Oct-2-enoyl-[acp] + NADH + H+ (R04958, EC 1.3.1.9). Catalysed by enoyl-[acyl-carrier protein] reductase I: fabI.
  trans-Oct-2-enoyl-[acp] => Octanoyl-[acp]. Octanoyl-[acp] + NADP+ <=> trans-Oct-2-enoyl-[acp] + NADPH + H+ (R04959, EC 1.3.1.10). Catalysed by enoyl-[acyl-carrier protein] reductase I: fabI.
  Octanoyl-[acp] + Malonyl-[acyl-carrier protein] => 3-Oxodecanoyl-[acp]. Octanoyl-[acp] + Malonyl-[acyl-carrier protein] <=> 3-Oxodecanoyl-[acp] + CO2 + Acyl-carrier protein (R04960, EC 2.3.1.179). Catalysed by 3-oxoacyl-[acyl-carrier-protein] synthase II: fabF.
  trans-Dec-2-enoyl-[acp] => Decanoyl-[acp]. Decanoyl-[acp] + NAD+ <=> trans-Dec-2-enoyl-[acp] + NADH + H+ (R04961, EC 1.3.1.9). Catalysed by enoyl-[acyl-carrier protein] reductase I: fabI.
  trans-Dec-2-enoyl-[acp] => Decanoyl-[acp]. Decanoyl-[acp] + NADP+ <=> trans-Dec-2-enoyl-[acp] + NADPH + H+ (R04962, EC 1.3.1.10). Catalysed by enoyl-[acyl-carrier protein] reductase I: fabI.
  Decanoyl-[acp] + Malonyl-[acyl-carrier protein] => 3-Oxododecanoyl-[acp]. Decanoyl-[acp] + Malonyl-[acyl-carrier protein] <=> 3-Oxododecanoyl-[acp] + CO2 + Acyl-carrier protein (R04963, EC 2.3.1.179). Catalysed by 3-oxoacyl-[acyl-carrier-protein] synthase II: fabF.
  trans-Dodec-2-enoyl-[acp] => Dodecanoyl-[acyl-carrier protein]. Dodecanoyl-[acyl-carrier protein] + NAD+ <=> trans-Dodec-2-enoyl-[acp] + NADH + H+ (R04724, EC 1.3.1.9). Catalysed by enoyl-[acyl-carrier protein] reductase I: fabI.
  trans-Dodec-2-enoyl-[acp] => Dodecanoyl-[acyl-carrier protein]. Dodecanoyl-[acyl-carrier protein] + NADP+ <=> trans-Dodec-2-enoyl-[acp] + NADPH + H+ (R04725, EC 1.3.1.10). Catalysed by enoyl-[acyl-carrier protein] reductase I: fabI.
  Dodecanoyl-[acyl-carrier protein] + Malonyl-[acyl-carrier protein] => 3-Oxotetradecanoyl-[acp]. Dodecanoyl-[acyl-carrier protein] + Malonyl-[acyl-carrier protein] <=> 3-Oxotetradecanoyl-[acp] + CO2 + Acyl-carrier protein (R04726, EC 2.3.1.179). Catalysed by 3-oxoacyl-[acyl-carrier-protein] synthase II: fabF.
  trans-Tetradec-2-enoyl-[acp] => Tetradecanoyl-[acp]. Tetradecanoyl-[acp] + NAD+ <=> trans-Tetradec-2-enoyl-[acp] + NADH + H+ (R04966, EC 1.3.1.9). Catalysed by enoyl-[acyl-carrier protein] reductase I: fabI.
  trans-Tetradec-2-enoyl-[acp] => Tetradecanoyl-[acp]. Tetradecanoyl-[acp] + NADP+ <=> trans-Tetradec-2-enoyl-[acp] + NADPH + H+ (R04967, EC 1.3.1.10). Catalysed by enoyl-[acyl-carrier protein] reductase I: fabI.
  Tetradecanoyl-[acp] + Malonyl-[acyl-carrier protein] => 3-Oxohexadecanoyl-[acp]. Tetradecanoyl-[acp] + Malonyl-[acyl-carrier protein] <=> 3-Oxohexadecanoyl-[acp] + CO2 + Acyl-carrier protein (R04968, EC 2.3.1.179). Catalysed by 3-oxoacyl-[acyl-carrier-protein] synthase II: fabF.
  trans-Hexadec-2-enoyl-[acp] => Hexadecanoyl-[acp]. Hexadecanoyl-[acp] + NAD+ <=> trans-Hexadec-2-enoyl-[acp] + NADH + H+ (R04969, EC 1.3.1.9). Catalysed by enoyl-[acyl-carrier protein] reductase I: fabI.
  trans-Hexadec-2-enoyl-[acp] => Hexadecanoyl-[acp]. Hexadecanoyl-[acp] + NADP+ <=> trans-Hexadec-2-enoyl-[acp] + NADPH + H+ (R04970, EC 1.3.1.10). Catalysed by enoyl-[acyl-carrier protein] reductase I: fabI.
  3-Oxopalmitoyl-CoA <=> Tetradecanoyl-CoA + Acetyl-CoA. Tetradecanoyl-CoA + Acetyl-CoA <=> CoA + 3-Oxopalmitoyl-CoA (R03991, EC 2.3.1.16). Catalysed by acetyl-CoA acyltransferase: IM738_18465.
  3-Oxotetradecanoyl-CoA <=> Lauroyl-CoA + Acetyl-CoA. Lauroyl-CoA + Acetyl-CoA <=> CoA + 3-Oxotetradecanoyl-CoA (R03858, EC 2.3.1.16). Catalysed by acetyl-CoA acyltransferase: IM738_18465.
  3-Oxododecanoyl-CoA <=> Decanoyl-CoA + Acetyl-CoA. Decanoyl-CoA + Acetyl-CoA <=> CoA + 3-Oxododecanoyl-CoA (R04742, EC 2.3.1.16). Catalysed by acetyl-CoA acyltransferase: IM738_18465.
  3-Oxodecanoyl-CoA <=> Octanoyl-CoA + Acetyl-CoA. Octanoyl-CoA + Acetyl-CoA <=> CoA + 3-Oxodecanoyl-CoA (R03778, EC 2.3.1.16). Catalysed by acetyl-CoA acyltransferase: IM738_18465.
  3-Oxooctanoyl-CoA <=> Hexanoyl-CoA + Acetyl-CoA. Hexanoyl-CoA + Acetyl-CoA <=> CoA + 3-Oxooctanoyl-CoA (R04747, EC 2.3.1.16). Catalysed by acetyl-CoA acyltransferase: IM738_18465.
  3-Oxohexanoyl-CoA <=> Butanoyl-CoA + Acetyl-CoA. Acetyl-CoA + Butanoyl-CoA <=> CoA + 3-Oxohexanoyl-CoA (R01177, EC 2.3.1.16). Catalysed by acetyl-CoA acyltransferase: IM738_18465.
  Acetoacetyl-CoA <=> Acetyl-CoA. 2 Acetyl-CoA <=> CoA + Acetoacetyl-CoA (R00238, EC 2.3.1.16). Catalysed by acetyl-CoA acyltransferase: IM738_18465.
  Acetyl-CoA => Malonyl-CoA. ATP + Acetyl-CoA + HCO3- <=> ADP + Orthophosphate + Malonyl-CoA (R00742, EC 6.4.1.2). Catalysed by acetyl-CoA carboxylase, biotin carboxylase subunit: accC (IM738_17730).
  Hexadecanoyl-[acp] => 3-Oxostearoyl-[acp]. Hexadecanoyl-[acp] + Malonyl-[acyl-carrier protein] <=> 3-Oxostearoyl-[acp] + Acyl-carrier protein + CO2 (R07762, EC 2.3.1.179). Catalysed by 3-oxoacyl-[acyl-carrier-protein] synthase II: fabF.
  (2E)-Octadecenoyl-[acp] => Octadecanoyl-[acyl-carrier protein]. (2E)-Octadecenoyl-[acp] + NADH + H+ <=> Octadecanoyl-[acyl-carrier protein] + NAD+ (R07765, EC 1.3.1.9). Catalysed by enoyl-[acyl-carrier protein] reductase I: fabI.

## Modules complete in this genome
  beta-Oxidation (M00087)
